Penicillin and cephalosporin biosynthesis in Klebsiella oxytoca (strain ATCC 8724 / DSM 4798 / JCM 20051 / NBRC 3318 / NRRL B-199 / KCTC 1686)
Subsystem of Path2Models BMID000000141743, a genome-scale metabolic model of Klebsiella oxytoca (strain ATCC 8724 / DSM 4798 / JCM 20051 / NBRC 3318 / NRRL B-199 / KCTC 1686). It holds 2 reactions and 2 genes.
The model assigns no subsystems; reactions are grouped by the KEGG pathway of their KEGG reaction, so a group may be only a fragment of its pathway. Arrows are two-way because the pipeline did not curate directions.

1. Penicillin hydrolase (MNXR60099_i), EC 3.5.2.6
   H2O + penicillin <-> penicilloic acid  (intracellular)
   Genes: KOX_13290

2. Acyl-CoA:isopenicillin N N-acyltransferase (MNXR60098_i), EC 2.3.1.164
   CoA + L-2-aminoadipate + penicillin <-> isopenicillin N(1-) + H2O + acyl-CoA  (intracellular)
   Genes: KOX_20545

Genes: KOX_13290, KOX_20545